Path2Models BMID000000142653: Benzoate degradation
Organism: Mycobacterium tuberculosis H37Rv
7 reactions and 40 genes.
The model assigns no subsystems; reactions are grouped by the KEGG pathway of their KEGG reaction, so a group may be only a fragment of its pathway. Arrows are two-way because the pipeline did not curate directions.

1. (S)-3-Hydroxybutanoyl-CoA hydro-lyase (MNXR1863_i), EC 4.2.1.-, 4.2.1.116, 4.2.1.17, 4.2.1.55
   H2O + crotonoyl-CoA(4-) ⇌ (S)-3-hydroxybutanoyl-CoA(4-)  (intracellular)
   Genes: RVBD_0222 or RVBD_0456c or RVBD_0632c or RVBD_0673 or RVBD_0675 or RVBD_0860 or RVBD_0905 or RVBD_0971c or RVBD_1070c or RVBD_1071c or RVBD_1141c or RVBD_1142c or RVBD_1472 or RVBD_1935c or RVBD_2486 or RVBD_2679 or RVBD_2831 or RVBD_3039c or RVBD_3373 or RVBD_3374 or RVBD_3516 or RVBD_3550 or RVBD_3774

2. (S)-3-Hydroxybutanoyl-CoA:NADP+ oxidoreductase (MNXR5688_i), EC 1.1.1.157, 1.1.1.35
   H(+) + acetoacetyl-CoA(4-) + NADPH ⇌ (S)-3-hydroxybutanoyl-CoA(4-) + NADP(+)  (intracellular)
   Genes: RVBD_0468 or RVBD_1715 or RVBD_0860

3. Acetyl-CoA:acetyl-CoA C-acetyltransferase (MNXR341_i), EC 2.3.1.16, 2.3.1.9
   CoA + acetoacetyl-CoA(4-) ⇌ 2 acetyl-CoA(4-)  (intracellular)
   Genes: RVBD_0243 or RVBD_0859 or RVBD_0914c or RVBD_1074c or RVBD_1135A or RVBD_1323 or RVBD_1867 or RVBD_3523 or RVBD_3546 or RVBD_3556c

4. acetaldehyde:NAD+ oxidoreductase (CoA-acetylating) (MNXR353_i), EC 1.2.1.10
   H(+) + NADH(2-) + acetyl-CoA(4-) ⇌ CoA + acetaldehyde + NAD(+)  (intracellular)
   Genes: RVBD_3535c

5. 4-hydroxy-2-oxopentanoate pyruvate-lyase (acetaldehyde-forming) (MNXR2997_i), EC 4.1.3.39
   pyruvate + acetaldehyde ⇌ 4-hydroxy-2-oxopentanoate  (intracellular)
   Genes: RVBD_3469c or RVBD_3534c

6. R02601 (MNXR3976_i), EC 4.2.1.-, 4.2.1.80
   H2O + 2-Hydroxy-2,4-pentadienoate ⇌ 4-hydroxy-2-oxopentanoate  (intracellular)
   Genes: RVBD_3536c

7. 4-Carboxymuconolactone carboxy-lyase (MNXR228_i), EC 4.1.1.44
   H(+) + 2-(carboxylatomethyl)-5-oxo-2,5-dihydro-2-furoate(2-) ⇌ CO(2) + 5-oxo-4,5-dihydro-2-furylacetate  (intracellular)
   Genes: RVBD_0771